Purine metabolism in an organism or community that the file does not name
Subsystem of Saccharomyces (27410/group-assignment-2021-Group-69420-lycopene-production-in-S.cerevisiae), a genome-scale metabolic model of an organism or community that the file does not name. It holds 3 reactions and 2 genes.
The model file names no subsystems; reactions are grouped by the subsystem or pathway that their identifiers have in BiGG, VMH, KEGG or MetaCyc, so a group may be only a fragment of its pathway.

1. Allantoin transport in via proton symport (ALLTNt2r)
   Allantoin [extracellular space] + H+ [extracellular space] ⇌ Allantoin [cytosol] + H+ [cytosol]

2. Gnnuc (GNNUC), EC 3.2.2.8
   Guanosine + H2O → Guanine + D-Ribose  (cytosol)
   Genes: NP_010688.4

3. Nucleoside diphosphate kinase  ATPIDP (NDPK9), EC 2.7.4.6
   ATP + IDP → ADP + ITP  (cytosol)
   Genes: NP_012856.1

Genes: NP_010688.4, NP_012856.1